Dorea longicatena DSM 13814 (cgj-tang/MAMBO_MCMC_run): NAD Metabolism
Organism: Dorea longicatena DSM 13814
4 reactions and 3 genes.
The model file names no subsystems; reactions are grouped by the subsystem or pathway that their identifiers have in BiGG, VMH, KEGG or MetaCyc, so a group may be only a fragment of its pathway.

- L-aspartate(1-) + FMN → Reduced FMN + proton + Iminoaspartate in the cytosol. L-aspartate oxidase (EC 1.4.3.16), encoded by 411462.6.peg.266.
- ATP + Deamino-NAD+ + L-glutamine + Water → AMP + L-glutamate(1-) + proton + Nicotinamide adenine dinucleotide + Diphosphate in the cytosol. NAD synthase (glutamine-hydrolysing) (EC 6.3.5.1), encoded by 0000000.0.peg.926.
- hydrogenphosphate + N-Ribosylnicotinamide ⇌ proton + Nicotinamide + alpha-D-Ribose 1-phosphate in the cytosol. purine-nucleoside phosphorylase (EC 3.4.2.1), encoded by 0000000.0.peg.2267.
- proton + Nicotinate + alpha-D-Ribose 1-phosphate ⇌ Nicotinate D-ribonucleoside + hydrogenphosphate in the cytosol. nucleotide phosphatase (EC 2.4.2.1), encoded by 0000000.0.peg.2267.